Glycine, serine, alanine, and threonine metabolism in Enterococcus faecium 1231501
Subsystem of AGORA2 Enterococcus faecium 1231501, a genome-scale metabolic model of Enterococcus faecium 1231501, version 2.01. It holds 10 reactions and 15 genes.

1. aspartate-semialdehyde dehydrogenase, EC 1.2.1.11
   L-Aspartate 4-semialdehyde + Nicotinamide adenine dinucleotide phosphate + hydrogenphosphate <=> 4-Phospho-L-aspartate + proton + Nicotinamide adenine dinucleotide phosphate - reduced  (cytosol)
   Genes: 565658.4.12_2.peg

2. aspartate kinase, EC 2.7.2.4
   L-aspartate + ATP <=> 4-Phospho-L-aspartate + ADP  (cytosol)
   Genes: 565658.4.13.peg

3. choline dehydrogenase, EC 1.1.1.-, 1.1.1.1
   Choline + Nicotinamide adenine dinucleotide => betaine aldehyde + proton + Nicotinamide adenine dinucleotide - reduced  (cytosol)
   Genes: WP_002307801.1 or WP_002307394.1 or EFRG_RS16050 or WP_002299903.1

4. L-Serine hydro-lyase (adding homocysteine)
   Hydrogen sulfide + L-serine => L-cysteine + Water  (cytosol)
   Genes: EFRG_RS05975

5. glycine cleavage complex, EC 2.1.2.10
   S-Aminomethyldihydrolipoylprotein + 5,6,7,8-Tetrahydrofolate => Dihydrolipolprotein + 5,10-Methylenetetrahydrofolate + Ammonium  (cytosol)
   Genes: (unknown gene and EFRG_RS06410) or (WP_002288010.1 or EFRG_RS11170)

6. glycine-cleavage complex, EC 1.8.1.4
   Dihydrolipolprotein + Nicotinamide adenine dinucleotide => proton + Lipoylprotein + Nicotinamide adenine dinucleotide - reduced  (cytosol)
   Genes: (unknown gene and EFRG_RS06410) or unknown genes and EFRG_RS06410)

7. Glycine Hydroxymethyltransferase, Reversible, EC 2.1.2.1
   L-serine + 5,6,7,8-Tetrahydrofolate <=> Glycine + Water + 5,10-Methylenetetrahydrofolate  (cytosol)
   Genes: 565658.4.1806.peg

8. glycine C-acetyltransferase, EC 2.3.1.29
   Acetyl-CoA + Glycine <=> L-2-amino-3-oxobutanoic acid + Coenzyme A  (cytosol)
   Genes: 565658.4.801_4.peg

9. 3-Phospho-D-glycerateNAD+ 2-oxidoreductase, EC 1.1.1.95
   3-Phospho-D-glycerate + Nicotinamide adenine dinucleotide <=> 3-phosphonatooxypyruvate(3-) + proton + Nicotinamide adenine dinucleotide - reduced  (cytosol)
   Genes: 565658.4.1505.peg or 565658.4.1769.peg

10. L-threonine dehydrogenase, EC 1.1.1.103
   Nicotinamide adenine dinucleotide + L-threonine => L-2-amino-3-oxobutanoic acid + proton + Nicotinamide adenine dinucleotide - reduced  (cytosol)
   Genes: 565658.4.800.peg